Gut microbiome atlas model msp_0367: Glycolysis / Gluconeogenesis
Organism: Ruminococcus champanellensis (metagenomic species pangenome msp_0367)
20 reactions.
The model file names no subsystems; reactions are grouped by the subsystem or pathway that their identifiers have in BiGG, VMH, KEGG or MetaCyc, so a group may be only a fragment of its pathway.

1. Acetate:CoA ligase (AMP-forming) (rxn00175), EC 6.2.1.1
   ATP + CoA + Acetate + H+ => PPi + AMP + Acetyl-CoA  (cytosol)

2. acetyl-CoA:enzyme N6-(dihydrolipoyl)lysine S-acetyltransferase (rxn01871), EC 2.3.1.12
   Acetyl-CoA + Dihydrolipoamide <=> CoA + S-Acetyldihydrolipoamide  (cytosol)

3. GTP:oxaloacetate carboxy-lyase (transphosphorylating) (rxn00305), EC 4.1.1.32
   Oxaloacetate + GTP + H+ => CO2 + GDP + Phosphoenolpyruvate  (cytosol)

4. ATP:pyruvate O2-phosphotransferase (rxn00148), EC 2.7.1.40
   ADP + Phosphoenolpyruvate => ATP + Pyruvate  (cytosol)

5. pyruvate:thiamin diphosphate acetaldehydetransferase (rxn00011), EC 1.2.4.1, 2.2.1.6, 4.1.1.1
   Pyruvate + TPP + H+ => CO2 + 2-Hydroxyethyl-ThPP  (cytosol)

6. (S)-Lactate:NAD+ oxidoreductase (rxn00499), EC 1.1.1.27
   NADH + Pyruvate + H+ => NAD + L-Lactate  (cytosol)

7. pyruvate:ferredoxin 2-oxidoreductase (CoA-acetylating) (rxn13974), EC 1.2.7.1
   CoA + Pyruvate + 2 Oxidizedferredoxin => CO2 + Acetyl-CoA + 2 H+ + 2 Reducedferredoxin  (cytosol)

8. 2-Phospho-D-glycerate hydro-lyase (rxn00459), EC 4.2.1.11
   2-Phospho-D-glycerate <=> H2O + Phosphoenolpyruvate  (cytosol)

9. ITP:oxaloacetate carboxy-lyase (transphosphorylating) (rxn00519), EC 4.1.1.32
   Oxaloacetate + H+ + ITP => CO2 + Phosphoenolpyruvate + IDP  (cytosol)

10. Ethanol:NAD+ oxidoreductase (rxn00543), EC 1.1.1.1, 1.1.1.71
   NAD + Ethanol <=> NADH + H+ + Acetaldehyde  (cytosol)

11. alpha-D-Glucose 1-phosphate 1,6-phosphomutase (rxn00704), EC 5.4.2.2, 5.4.2.5
   Glucose-1-phosphate <=> D-glucose-6-phosphate  (cytosol)

12. alpha-D-Glucose 6-phosphate ketol-isomerase (rxn01977), EC 5.1.3.15, 5.3.1.9
   D-glucose-6-phosphate <=> beta-D-Glucose 6-phosphate  (cytosol)

13. beta-D-Glucose 6-phosphate ketol-isomerase (rxn02380), EC 5.3.1.9
   beta-D-Glucose 6-phosphate <=> D-fructose-6-phosphate  (cytosol)

14. D-Glyceraldehyde-3-phosphate ketol-isomerase (rxn00747), EC 5.3.1.1
   Glyceraldehyde3-phosphate <=> Glycerone-phosphate  (cytosol)

15. D-Glyceraldehyde-3-phosphate:NAD+ oxidoreductase(phosphorylating) (rxn00781), EC 1.2.1.12, 1.2.1.13, 1.2.1.59
   NAD + Phosphate + Glyceraldehyde3-phosphate <=> NADH + 1,3-Bisphospho-D-glycerate  (cytosol)

16. ATP:3-phospho-D-glycerate 1-phosphotransferase (rxn01100), EC 2.7.2.3
   ADP + 1,3-Bisphospho-D-glycerate => ATP + H+ + 3-Phosphoglycerate  (cytosol)

17. 2-Phospho-D-glycerate 2,3-phosphomutase (rxn01106), EC 5.4.2.1, 5.4.2.4
   2-Phospho-D-glycerate <=> 3-Phosphoglycerate  (cytosol)

18. alpha-D-Glucose 1-epimerase (rxn01171), EC 5.1.3.3
   D-Glucose <=> beta-D-Glucose  (cytosol)

19. ATP:D-glucose 6-phosphotransferase (rxn01169), EC 2.7.1.1, 2.7.1.2
   ATP + beta-D-Glucose => ADP + beta-D-Glucose 6-phosphate  (cytosol)

20. Protein-N(pai)-phosphohistidine:sugar N(pai)-phosphotransferase (rxn06231), EC 2.7.1.69
   D-Glucose + H+ + Protein N-pros-phosphohistidine => D-glucose-6-phosphate + Protein histidine  (cytosol)